A KEGG organism pathway
Organism: Escherichia coli K-12 DH10B (Prokaryotes > Bacteria > Enterobacteria > Escherichia)
Genes are placed on KEGG's reference pathway by orthology. The organism may not use every step.

[Reactions]
- Pyruvate => (S)-2-Acetolactate. (S)-2-Acetolactate + CO2 <=> 2 Pyruvate (R00226, EC 2.2.1.6). Catalysed by acetolactate synthase I/II/III large subunit: ilvB (ECDH10B_3854); acetolactate synthase I/III small subunit: ilvN (ECDH10B_3853); acetolactate synthase II small subunit: ilvM (ECDH10B_3958).
- Itaconate <=> Itaconyl-CoA. ATP + Itaconate + CoA <=> ADP + Orthophosphate + Itaconyl-CoA (R02404, EC 6.2.1.5). Catalysed by succinyl-CoA synthetase alpha subunit: sucD (ECDH10B_0795); succinyl-CoA synthetase beta subunit: sucC (ECDH10B_0794).

Name of this pathway: C5-Branched dibasic acid metabolism - Escherichia coli K-12 DH10B
KEGG pathway ecd00660
Class: Metabolism > Carbohydrate metabolism
